Cardiolipin Biosynthesis CL(11:0/a-15:0/i-16:0/23:0) (SMP0612969)

Organism: Rattus norvegicus
Category: Metabolite Pathway / Metabolic
Propagated by homology from SMP0186311

Summary
Cardiolipin (CL) is an important component of the inner mitochondrial membrane where it constitutes about 20% of the total lipid composition. It is essential for the optimal function of numerous enzymes that are involved in mitochondrial energy metabolism (Wikipedia). Cardiolipin biosynthesis occurs mainly in the mitochondria, but there also exists an alternative synthesis route for CDP-diacylglycerol that takes place in the endoplasmic reticulum. This second route may supplement this pathway. All membrane-localized enzymes are coloured dark green in the image. First, dihydroxyacetone phosphate (or glycerone phosphate) from glycolysis is used by the cytosolic enzyme glycerol-3-phosphate dehydrogenase [NAD(+)] to synthesize sn-glycerol 3-phosphate. Second, the mitochondrial outer membrane enzyme glycerol-3-phosphate acyltransferase esterifies an acyl-group to the sn-1 position of sn-glycerol 3-phosphate to form 1-acyl-sn-glycerol 3-phosphate (lysophosphatidic acid or LPA). Third, the enzyme 1-acyl-sn-glycerol-3-phosphate acyltransferase converts LPA into phosphatidic acid (PA or 1,2-diacyl-sn-glycerol 3-phosphate) by esterifying an acyl-group to the sn-2 position of the glycerol backbone. PA is then transferred to the inner mitochondrial membrane to continue cardiolipin synthesis. Fourth, magnesium-dependent phosphatidate cytidylyltransferase catalyzes the conversion of PA into CDP-diacylglycerol. Fifth, CDP-diacylglycerol--glycerol-3-phosphate 3-phosphatidyltransferase synthesizes phosphatidylglycerophosphate (PGP). Sixth, phosphatidylglycerophosphatase and protein-tyrosine phosphatase dephosphorylates PGP to form phosphatidylglycerol (PG). Last, cardiolipin synthase catalyzes the synthesis of cardiolipin by transferring a phosphatidyl group from a second CDP-diacylglycerol to PG. It requires a divalent metal cation cofactor.

References
PMID 15057822, PMID 22673903, PMID 15489334, PMID 15632090